Cardiolipin Biosynthesis CL(18:0/16:1(9Z)/22:5(4Z,7Z,10Z,13Z,16Z)/20:5(5Z,8Z,11Z,14Z,17Z)) (SMP0289699)

Organism: Mus musculus
Category: Metabolite Pathway / Metabolic

Summary:
Cardiolipin (CL) is an important component of the inner mitochondrial membrane where it constitutes about 20% of the total lipid composition. It is essential for the optimal function of numerous enzymes that are involved in mitochondrial energy metabolism (Wikipedia). Cardiolipin biosynthesis occurs mainly in the mitochondria, but there also exists an alternative synthesis route for CDP-diacylglycerol that takes place in the endoplasmic reticulum. This second route may supplement this pathway. All membrane-localized enzymes are coloured dark green in the image. First, dihydroxyacetone phosphate (or glycerone phosphate) from glycolysis is used by the cytosolic enzyme glycerol-3-phosphate dehydrogenase [NAD(+)] to synthesize sn-glycerol 3-phosphate. Second, the mitochondrial outer membrane enzyme glycerol-3-phosphate acyltransferase esterifies an acyl-group to the sn-1 position of sn-glycerol 3-phosphate to form 1-acyl-sn-glycerol 3-phosphate (lysophosphatidic acid or LPA). Third, the enzyme 1-acyl-sn-glycerol-3-phosphate acyltransferase converts LPA into phosphatidic acid (PA or 1,2-diacyl-sn-glycerol 3-phosphate) by esterifying an acyl-group to the sn-2 position of the glycerol backbone. PA is then transferred to the inner mitochondrial membrane to continue cardiolipin synthesis. Fourth, magnesium-dependent phosphatidate cytidylyltransferase catalyzes the conversion of PA into CDP-diacylglycerol. Fifth, CDP-diacylglycerol--glycerol-3-phosphate 3-phosphatidyltransferase synthesizes phosphatidylglycerophosphate (PGP). Sixth, phosphatidylglycerophosphatase and protein-tyrosine phosphatase dephosphorylates PGP to form phosphatidylglycerol (PG). Last, cardiolipin synthase catalyzes the synthesis of cardiolipin by transferring a phosphatidyl group from a second CDP-diacylglycerol to PG. It requires a divalent metal cation cofactor.

Proteins:
Glycerol-3-phosphate dehydrogenase [NAD(+)], cytoplasmic (Gpd1, P13707); Glycerol-3-phosphate dehydrogenase [NAD(+)], cytoplasmic (Gpd1, Q5DTS5); 1-Acyl-sn-glycerol-3-phosphate acyltransferase epsilon (Agpat5, Q9D1E8); 1-acyl-sn-glycerol-3-phosphate acyltransferase epsilon (Agpat5, Q8CGN6); Phosphatidate cytidylyltransferase 2 (Cds2, Q99L43); Phosphatidate cytidylyltransferase 2 (Cds2, Q6NSU1); CDP-diacylglycerol--glycerol-3-phosphate 3-phosphatidyltransferase, mitochondrial (Pgs1, Q8BHF7); CDP-diacylglycerol--glycerol-3-phosphate 3-phosphatidyltransferase, mitochondrial (Pgs1, Q8R4R7); Phosphatidylglycerophosphatase and protein-tyrosine phosphatase 1 (Ptpmt1, Q66GT5); Phosphatidylglycerophosphatase and protein-tyrosine phosphatase 1 (Ptpmt1, Q9D622); Glycerol-3-phosphate acyltransferase; Cardiolipin synthase

Genes in the diagram:
Gpam, Crls1

Metabolites:
CDP-DG(18:0/16:1(9Z)); Coenzyme A; Cytidine monophosphate; Cytidine triphosphate; Dihydroxyacetone phosphate; Glycerol 3-phosphate; Heptadecanoyl-CoA; Hydrogen Ion; LysoPA(18:0/0:0); NAD; NADH; PA(18:0/16:1(9Z)); Palmitoleyl-CoA; PG(16:0/16:0); PGP(18:0/16:1(9Z)); Phosphate; Pyrophosphate; Water

Reactions among these elements:
1. Dihydroxyacetone phosphate + NADH => Glycerol 3-phosphate + NAD; catalyst: Glycerol-3-phosphate dehydrogenase [NAD(+)], cytoplasmic (Gpd1)
2. LysoPA(18:0/0:0) + Palmitoleyl-CoA => PA(18:0/16:1(9Z)) + Coenzyme A; catalyst: 1-Acyl-sn-glycerol-3-phosphate acyltransferase epsilon (Agpat5)
3. Cytidine triphosphate + PA(18:0/16:1(9Z)) => Pyrophosphate + CDP-DG(18:0/16:1(9Z)); catalyst: Phosphatidate cytidylyltransferase 2 (Cds2)
4. CDP-DG(18:0/16:1(9Z)) + Glycerol 3-phosphate => PGP(18:0/16:1(9Z)) + Cytidine monophosphate; catalyst: CDP-diacylglycerol--glycerol-3-phosphate 3-phosphatidyltransferase, mitochondrial (Pgs1)

References:
PMID 3027100, PMID 3755721, PMID 3015943, PMID 1721057, PMID 16682971, PMID 16141072